model_updatedBiggDatabase (BioSystemsUM/bit-analysis): Reactions with no subsystem (part 1 of 5)
Organism: an organism or community that the file does not name
793 reactions and 308 genes.

1. h2o c+6pgg c→g6p c+glc D c
   6pgg c 6-Phospho-beta-D-glucosyl-(1,4)-D-glucose + h2o c H2O H2O -> glc D c D-Glucose + g6p c D-Glucose 6-phosphate  (cytosol)
   Genes: WP_167316235

2. g6p c⇌f6p c, EC 5.3.1.9
   g6p c D-Glucose 6-phosphate <-> f6p c D-Fructose 6-phosphate  (cytosol)
   Genes: WP_014621107

3. f6p c+gln L c→gam6p c+glu L c, EC 2.6.1.16
   f6p c D-Fructose 6-phosphate + gln L c L-Glutamine -> gam6p c D-Glucosamine 6-phosphate + glu L c L-Glutamate  (cytosol)
   Genes: WP_014621492

4. gam1p c⇌gam6p c, EC 5.4.2.10
   gam1p c D-Glucosamine 1-phosphate <-> gam6p c D-Glucosamine 6-phosphate  (cytosol)
   Genes: WP_011226155

5. gam6p c+h2o c→f6p c+nh4 c, EC 3.5.99.6
   gam6p c D-Glucosamine 6-phosphate + h2o c H2O H2O -> f6p c D-Fructose 6-phosphate + nh4 c Ammonium  (cytosol)
   Genes: WP_041829023

6. atp c+f6p c→adp c+fdp c+h c, EC 2.7.1.11
   atp c ATP C10H12N5O13P3 + f6p c D-Fructose 6-phosphate -> adp c ADP C10H12N5O10P2 + h c H+ + fdp c D-Fructose 1,6-bisphosphate  (cytosol)
   Genes: WP_011681243 or WP_014608013

7. fdp c⇌dhap c+g3p c, EC 4.1.2.13
   fdp c D-Fructose 1,6-bisphosphate <-> g3p c Glyceraldehyde 3-phosphate + dhap c Dihydroxyacetone phosphate  (cytosol)
   Genes: WP_014608782

8. f1p c⇌dhap c+glyald c, EC 4.1.2.13
   f1p c D-Fructose 1-phosphate <-> glyald c D-Glyceraldehyde + dhap c Dihydroxyacetone phosphate  (cytosol)
   Genes: WP_014608782

9. dhap c+h c+nadh c→glyc3p c+nad c, EC 1.1.1.94, 1.1.1.8
   h c H+ + nadh c Nicotinamide adenine dinucleotide - reduced + dhap c Dihydroxyacetone phosphate -> glyc3p c Glycerol 3-phosphate + nad c Nicotinamide adenine dinucleotide  (cytosol)
   Genes: WP_011226601

10. glyc3p c+ocdceap c→1odec11eg3p c+h c+pi c
   glyc3p c Glycerol 3-phosphate + ocdceap c Octadecanoyl-phosphate (n-C18:1) -> pi c Phosphate + h c H+ + 1odec11eg3p c 1-octadec-11-enoyl-sn-glycerol 3-phosphate  (cytosol)
   Genes: WP_002950167

11. h c+nadh c+46dh25dohxn c→2ddglcn c+nad c
   h c H+ + nadh c Nicotinamide adenine dinucleotide - reduced + 46dh25dohxn c 4S 4 6 Dihydroxy 2 5 dioxohexanoate C6H7O6 -> 2ddglcn c 2-Dehydro-3-deoxy-D-gluconate + nad c Nicotinamide adenine dinucleotide  (cytosol)
   Genes: WP_002949780

12. btal c+h2o c+nad c→but c+2.0h c+nadh c
   btal c Butanal C4H8O + nad c Nicotinamide adenine dinucleotide + h2o c H2O H2O -> 2 h c H+ + nadh c Nicotinamide adenine dinucleotide - reduced + but c Butyrate (n-C4:0)  (cytosol)
   Genes: WP_002951091

13. gthox c+h c+nadph c→2.0gthrd c+nadp c, EC 1.8.1.7
   h c H+ + nadph c Nicotinamide adenine dinucleotide phosphate - reduced + gthox c Oxidized glutathione -> nadp c Nicotinamide adenine dinucleotide phosphate + 2 gthrd c Reduced glutathione  (cytosol)
   Genes: WP_014621191 or WP_014608095

14. 2.0gthrd c+scys L c→cys L c+gthox c+h c+so3 c
   2 gthrd c Reduced glutathione + scys L c S-Sulfo-L-cysteine -> h c H+ + gthox c Oxidized glutathione + cys L c L-Cysteine + so3 c Sulfite  (cytosol)

15. cys L c+sufse c→ala L c+sufsesh c
   sufse c SufSE sulfur acceptor complex + cys L c L-Cysteine -> ala L c L-Alanine + sufsesh c SufSE with bound sulfur  (cytosol)

16. ala L c+pimACP c→8aonn c+ACP c+co2 c, EC 2.3.1.47
   pimACP c Pimeloyl-[acyl-carrier protein] + ala L c L-Alanine -> 8aonn c 8-Amino-7-oxononanoate + co2 c CO2 CO2 + ACP c Acyl carrier protein  (cytosol)
   Genes: WP_152902827

17. 8aonn c+amet c⇌amob c+dann c, EC 2.6.1.62
   8aonn c 8-Amino-7-oxononanoate + amet c S-Adenosyl-L-methionine <-> dann c 7,8-Diaminononanoate + amob c S-Adenosyl-4-methylthio-2-oxobutanoate  (cytosol)
   Genes: WP_011680827

18. ala L c+h c+pmcoa c⇌8aonn c+co2 c+coa c, EC 2.3.1.47
   pmcoa c Pimeloyl-CoA + h c H+ + ala L c L-Alanine <-> 8aonn c 8-Amino-7-oxononanoate + co2 c CO2 CO2 + coa c Coenzyme A  (cytosol)
   Genes: WP_152902827

19. accoa c+pi c⇌actp c+coa c, EC 2.3.1.8
   pi c Phosphate + accoa c Acetyl-CoA <-> actp c Acetyl phosphate + coa c Coenzyme A  (cytosol)
   Genes: WP_024703942

20. ac c+atp c⇌actp c+adp c, EC 2.7.2.1, 2.7.2.15
   ac c Acetate + atp c ATP C10H12N5O13P3 <-> adp c ADP C10H12N5O10P2 + actp c Acetyl phosphate  (cytosol)
   Genes: WP_011225271 or WP_014622001

21. atp c+coa c+hdca c⇌amp c+pmtcoa c+ppi c, EC 6.2.1.3
   hdca c Hexadecanoate (n-C16:0) + atp c ATP C10H12N5O13P3 + coa c Coenzyme A <-> amp c AMP C10H12N5O7P + ppi c Diphosphate + pmtcoa c Palmitoyl-CoA (n-C16:0CoA)  (cytosol)
   Genes: WP_011681022

22. glyc3p c+0.1pmtcoa c+0.03tdcoa c+0.07fa11coa c+0.17fa12coa c+0.01fa1coa c+0.2fa3coa c+0.34fa4coa c+0.05fa6coa c+0.03strcoa c→coa c+0.011ag3p BS c
   0.17 fa12coa c Anteiso C170 CoA C38H64N7O17P3S1 + 0.03 strcoa c Stearyl CoA n C180CoA C39H66N7O17P3S + 0.2 fa3coa c Iso C150 CoA C36H60N7O17P3S1 + 0.07 fa11coa c Iso C170 CoA C38H64N7O17P3S1 + glyc3p c Glycerol 3-phosphate + 0.01 fa1coa c Iso C140 CoA C35H58N7O17P3S1 + 0.34 fa4coa c Anteiso C150 CoA C36H60N7O17P3S1 + 0.03 tdcoa c Tetradecanoyl-CoA (n-C14:0CoA) + 0.05 fa6coa c Iso C160 CoA C37H62N7O17P3S1 + 0.1 pmtcoa c Palmitoyl-CoA (n-C16:0CoA) -> 0.01 1ag3p BS c 1 Acyl sn glycerol 3 phsophate C1868H3636O700P100 + coa c Coenzyme A  (cytosol)

23. accoa c+gly c⇌2aobut c+coa c, EC 2.3.1.37, 2.3.1.29
   accoa c Acetyl-CoA + gly c Glycine <-> 2aobut c L-2-Amino-3-oxobutanoate + coa c Coenzyme A  (cytosol)
   Genes: WP_152902827

24. athr L c+nadp c⇌2aobut c+h c+nadph c, EC 1.1.1.381
   nadp c Nicotinamide adenine dinucleotide phosphate + athr L c L-Allo-threonine <-> h c H+ + nadph c Nicotinamide adenine dinucleotide phosphate - reduced + 2aobut c L-2-Amino-3-oxobutanoate  (cytosol)
   Genes: WP_014621399

25. ctp c+h c+0.0112dag3p BS c→ppi c+0.01cdpdag BS c
   h c H+ + 0.01 12dag3p BS c 1 2 diacyl sn glycerol 3 phosphate C3436H6572O800P100 + ctp c CTP C9H12N3O14P3 -> ppi c Diphosphate + 0.01 cdpdag BS c CDPdiacylglycerol B subtilis C4336H7772N300O1500P200  (cytosol)
   Genes: WP_014607913

26. glyc3p c+0.01cdpdag BS c→cmp c+h c+0.01pglyp BS c
   glyc3p c Glycerol 3-phosphate + 0.01 cdpdag BS c CDPdiacylglycerol B subtilis C4336H7772N300O1500P200 -> h c H+ + cmp c CMP C9H12N3O8P + 0.01 pglyp BS c Phosphatidylglycerophosphate B subtilis C3736H7172O1300P200  (cytosol)
   Genes: WP_002947777

27. atp c+cmp c⇌adp c+cdp c, EC 2.7.4.25, 2.7.4.14
   cmp c CMP C9H12N3O8P + atp c ATP C10H12N5O13P3 <-> adp c ADP C10H12N5O10P2 + cdp c CDP C9H12N3O11P2  (cytosol)
   Genes: WP_014621653

28. cdp c+grxrd c→dcdp c+grxox c+h2o c
   cdp c CDP C9H12N3O11P2 + grxrd c Glutaredoxin (reduced) -> dcdp c DCDP C9H12N3O10P2 + grxox c Glutaredoxin (oxidized) + h2o c H2O H2O  (cytosol)

29. atp c+dcmp c⇌adp c+dcdp c, EC 2.7.4.25, 2.7.4.14, 2.7.4.13
   dcmp c DCMP C9H12N3O7P + atp c ATP C10H12N5O13P3 <-> adp c ADP C10H12N5O10P2 + dcdp c DCDP C9H12N3O10P2  (cytosol)
   Genes: WP_014621653

30. atp c+dcdp c⇌adp c+dctp c, EC 2.7.4.6
   dcdp c DCDP C9H12N3O10P2 + atp c ATP C10H12N5O13P3 <-> adp c ADP C10H12N5O10P2 + dctp c DCTP C9H12N3O13P3  (cytosol)
   Genes: WP_002952136 or WP_002947909

31. dctp c+nad c→dcdp c+h c+nadp c, EC 2.7.1.23
   dctp c DCTP C9H12N3O13P3 + nad c Nicotinamide adenine dinucleotide -> h c H+ + dcdp c DCDP C9H12N3O10P2 + nadp c Nicotinamide adenine dinucleotide phosphate  (cytosol)
   Genes: WP_041829076

32. galt1p c+nad c⇌h c+nadh c+tag6p D c, EC 1.1.1.251
   galt1p c Galactitol 1-phosphate + nad c Nicotinamide adenine dinucleotide <-> h c H+ + nadh c Nicotinamide adenine dinucleotide - reduced + tag6p D c D-Tagatose 6-phosphate  (cytosol)
   Genes: WP_011681096

33. amet c+csn c⇌ahcys c+h c+5mcsn c, EC 2.1.1.37
   csn c Cytosine + amet c S-Adenosyl-L-methionine <-> ahcys c S-Adenosyl-L-homocysteine + h c H+ + 5mcsn c 5-Methylcytosine  (cytosol)
   Genes: WP_041828998

34. h c+h2o c+5mcsn c→nh4 c+thym c, EC 3.5.4.1
   h c H+ + 5mcsn c 5-Methylcytosine + h2o c H2O H2O -> thym c Thymine C5H6N2O2 + nh4 c Ammonium  (cytosol)
   Genes: WP_014608735

35. atp c+glu L c+nh4 c→adp c+gln L c+h c+pi c, EC 6.3.1.2
   glu L c L-Glutamate + atp c ATP C10H12N5O13P3 + nh4 c Ammonium -> pi c Phosphate + adp c ADP C10H12N5O10P2 + h c H+ + gln L c L-Glutamine  (cytosol)
   Genes: WP_011681641

36. gln L c+h2o c→glu L c+nh4 c, EC 1.4.1.13, 1.4.7.1, 6.3.5.2, 6.3.5.5, 6.3.5.4, 3.5.1.38, 3.5.1.2, 4.3.3.6, 6.3.4.2
   h2o c H2O H2O + gln L c L-Glutamine -> glu L c L-Glutamate + nh4 c Ammonium  (cytosol)
   Genes: WP_014621887

37. glu L c+h2o c+nad c→akg c+h c+nadh c+nh4 c, EC 1.4.1.3, 1.4.1.4, 1.4.1.2
   glu L c L-Glutamate + nad c Nicotinamide adenine dinucleotide + h2o c H2O H2O -> akg c 2-Oxoglutarate + h c H+ + nadh c Nicotinamide adenine dinucleotide - reduced + nh4 c Ammonium  (cytosol)
   Genes: WP_011680803

38. akg c+sucorn c→glu L c+sucgsa c, EC 2.6.1.81
   akg c 2-Oxoglutarate + sucorn c N2-Succinyl-L-ornithine -> glu L c L-Glutamate + sucgsa c N2-Succinyl-L-glutamate 5-semialdehyde  (cytosol)
   Genes: WP_011680827

39. 3php c+glu L c→akg c+pser L c, EC 2.6.1.52
   glu L c L-Glutamate + 3php c 3-Phosphohydroxypyruvate -> pser L c O-Phospho-L-serine + akg c 2-Oxoglutarate  (cytosol)
   Genes: WP_011227455

40. 4abut c+akg c→glu L c+sucsal c, EC 2.6.1.19
   4abut c 4-Aminobutanoate + akg c 2-Oxoglutarate -> sucsal c Succinic semialdehyde + glu L c L-Glutamate  (cytosol)
   Genes: WP_011680827

41. acorn c+glu L c⇌acglu c+orn L c, EC 2.3.1.35
   glu L c L-Glutamate + acorn c N2-Acetyl-L-ornithine <-> acglu c N-Acetyl-L-glutamate + orn__L_c_L Ornithine C5H13N2O2  (cytosol)
   Genes: WP_014621229

42. acglu c+atp c→acg5p c+adp c, EC 2.7.2.8
   acglu c N-Acetyl-L-glutamate + atp c ATP C10H12N5O13P3 -> adp c ADP C10H12N5O10P2 + acg5p c N-Acetyl-L-glutamyl 5-phosphate  (cytosol)
   Genes: WP_014608052

43. acg5sa c+nadp c+pi c⇌acg5p c+h c+nadph c, EC 1.2.1.38
   pi c Phosphate + nadp c Nicotinamide adenine dinucleotide phosphate + acg5sa c N-Acetyl-L-glutamate 5-semialdehyde <-> acg5p c N-Acetyl-L-glutamyl 5-phosphate + h c H+ + nadph c Nicotinamide adenine dinucleotide phosphate - reduced  (cytosol)
   Genes: WP_014621228

44. accoa c+23.0h c+8.0malcoa c+16.0nadph c→8.0co2 c+9.0coa c+7.0h2o c+16.0nadp c+ocdca c, EC 2.3.1.41
   accoa c Acetyl-CoA + 23 h c H+ + 16 nadph c Nicotinamide adenine dinucleotide phosphate - reduced + 8 malcoa c Malonyl CoA C24H33N7O19P3S -> 8 co2 c CO2 CO2 + 16 nadp c Nicotinamide adenine dinucleotide phosphate + ocdca c Octadecanoate (n-C18:0) + 7 h2o c H2O H2O + 9 coa c Coenzyme A  (cytosol)
   Genes: WP_002949773 and WP_014621399 and WP_014621184 and WP_011680782 and WP_002949780 and WP_002885470

45. 2obut c+coa c→for c+ppcoa c, EC 2.3.1.54
   2obut c 2-Oxobutanoate + coa c Coenzyme A -> for c Formate + ppcoa c Propanoyl-CoA  (cytosol)
   Genes: WP_011226473 and WP_002946980

46. atp c+for c+thf c→10fthf c+adp c+pi c, EC 6.3.4.3
   for c Formate + thf c 5,6,7,8-Tetrahydrofolate + atp c ATP C10H12N5O13P3 -> pi c Phosphate + adp c ADP C10H12N5O10P2 + 10fthf c 10-Formyltetrahydrofolate  (cytosol)

47. 10fthf c+gar c⇌fgam c+h c+thf c, EC 2.1.2.2
   gar c N1-(5-Phospho-D-ribosyl)glycinamide + 10fthf c 10-Formyltetrahydrofolate <-> h c H+ + thf c 5,6,7,8-Tetrahydrofolate + fgam c N2-Formyl-N1-(5-phospho-D-ribosyl)glycinamide  (cytosol)
   Genes: WP_011225263

48. 23dhb c+atp c+h c→23dhba c+ppi c, EC 2.7.7.58
   h c H+ + 23dhb c 2,3-Dihydroxybenzoate + atp c ATP C10H12N5O13P3 -> 23dhba c (2,3-Dihydroxybenzoyl)adenylate + ppi c Diphosphate  (cytosol)
   Genes: WP_011681022

49. gal1p c+h c+utp c⇌ppi c+udpgal c, EC 2.7.7.10, 2.7.7.64
   utp c UTP C9H11N2O15P3 + h c H+ + gal1p c Alpha-D-Galactose 1-phosphate <-> ppi c Diphosphate + udpgal c UDPgalactose  (cytosol)
   Genes: WP_014621782

50. amp c+pppi c⇌adp c+ppi c, EC 2.7.4.3
   amp c AMP C10H12N5O7P + pppi c Inorganic triphosphate <-> adp c ADP C10H12N5O10P2 + ppi c Diphosphate  (cytosol)
   Genes: WP_002952136

51. g1p c+h c+utp c⇌ppi c+udpg c, EC 2.7.7.64, 2.7.7.9
   utp c UTP C9H11N2O15P3 + h c H+ + g1p c D-Glucose 1-phosphate <-> ppi c Diphosphate + udpg c UDPglucose  (cytosol)
   Genes: WP_014621993

52. atp c+h c+nmn c⇌nad c+ppi c, EC 2.7.7.18, 2.7.7.1
   nmn c NMN C11H14N2O8P + h c H+ + atp c ATP C10H12N5O13P3 <-> nad c Nicotinamide adenine dinucleotide + ppi c Diphosphate  (cytosol)
   Genes: WP_002951698

53. h2o c+nad c+hpdcal c→2.0h c+nadh c+hpdca c
   nad c Nicotinamide adenine dinucleotide + hpdcal c Heptadecanal C17H34O + h2o c H2O H2O -> 2 h c H+ + nadh c Nicotinamide adenine dinucleotide - reduced + hpdca c Heptadecanoate C170 C17H33O2  (cytosol)
   Genes: WP_002951091

54. h c+malACP c→acACP c+co2 c, EC 4.1.1.87
   h c H+ + malACP c Malonyl-[acyl-carrier protein] -> co2 c CO2 CO2 + acACP c Acetyl-ACP  (cytosol)
   Genes: WP_011680782

55. ACP c+accoa c⇌acACP c+coa c, EC 2.3.1.180, 2.3.1.179, 2.3.1.86, 2.3.1.85, 2.3.1.41, 2.3.1.38
   accoa c Acetyl-CoA + ACP c Acyl carrier protein <-> acACP c Acetyl-ACP + coa c Coenzyme A  (cytosol)

56. acACP c+h c+malACP c→ACP c+actACP c+co2 c, EC 2.3.1.180, 2.3.1.179, 2.3.1.86, 2.3.1.85, 2.3.1.41
   h c H+ + malACP c Malonyl-[acyl-carrier protein] + acACP c Acetyl-ACP -> actACP c Acetoacetyl-ACP + co2 c CO2 CO2 + ACP c Acyl carrier protein  (cytosol)
   Genes: WP_011680782

57. ACP c+malcoa c⇌coa c+malACP c, EC 2.3.1.86, 2.3.1.85, 2.3.1.39
   ACP c Acyl carrier protein + malcoa c Malonyl CoA C24H33N7O19P3S <-> malACP c Malonyl-[acyl-carrier protein] + coa c Coenzyme A  (cytosol)

58. coa c+msa c+nad c→accoa c+co2 c+nadh c, EC 1.2.1.27, 1.2.1.18
   nad c Nicotinamide adenine dinucleotide + msa c Malonate semialdehyde + coa c Coenzyme A -> accoa c Acetyl-CoA + nadh c Nicotinamide adenine dinucleotide - reduced + co2 c CO2 CO2  (cytosol)
   Genes: WP_002951091

59. accoa c+gam1p c→acgam1p c+coa c+h c, EC 2.3.1.4, 2.3.1.157
   accoa c Acetyl-CoA + gam1p c D-Glucosamine 1-phosphate -> h c H+ + acgam1p c N-Acetyl-D-glucosamine 1-phosphate + coa c Coenzyme A  (cytosol)
   Genes: WP_011680891

60. acgam1p c+h c+utp c→ppi c+uacgam c, EC 2.7.7.23
   utp c UTP C9H11N2O15P3 + h c H+ + acgam1p c N-Acetyl-D-glucosamine 1-phosphate -> uacgam c UDP-N-acetyl-D-glucosamine + ppi c Diphosphate  (cytosol)
   Genes: WP_011680891

61. atp c+coa c+fa11 c⇌amp c+ppi c+fa11coa c
   fa11 c Fatty acid (Iso-C17:0) + atp c ATP C10H12N5O13P3 + coa c Coenzyme A <-> amp c AMP C10H12N5O7P + fa11coa c Iso C170 CoA C38H64N7O17P3S1 + ppi c Diphosphate  (cytosol)
   Genes: WP_011681022

62. atp c+coa c+fa10 c⇌amp c+ppi c+fa10coa c
   fa10 c Fatty acid (Anteiso-C17:1) + atp c ATP C10H12N5O13P3 + coa c Coenzyme A <-> amp c AMP C10H12N5O7P + ppi c Diphosphate + fa10coa c Anteiso C171 CoA C38H62N7O17P3S1  (cytosol)
   Genes: WP_011681022

63. atp c+coa c+fa5 c⇌amp c+ppi c+fa5coa c
   atp c ATP C10H12N5O13P3 + fa5 c Fatty acid (Iso-C16:1) + coa c Coenzyme A <-> amp c AMP C10H12N5O7P + ppi c Diphosphate + fa5coa c Iso C161 CoA C37H60N7O17P3S1  (cytosol)
   Genes: WP_011681022

64. atp c+coa c+fa12 c⇌amp c+ppi c+fa12coa c
   fa12 c Fatty acid (Anteiso-C17:0) + atp c ATP C10H12N5O13P3 + coa c Coenzyme A <-> amp c AMP C10H12N5O7P + fa12coa c Anteiso C170 CoA C38H64N7O17P3S1 + ppi c Diphosphate  (cytosol)
   Genes: WP_011681022

65. atp c+coa c+fa3 c⇌amp c+ppi c+fa3coa c
   fa3 c Fatty acid (Iso-C15:0) + atp c ATP C10H12N5O13P3 + coa c Coenzyme A <-> amp c AMP C10H12N5O7P + fa3coa c Iso C150 CoA C36H60N7O17P3S1 + ppi c Diphosphate  (cytosol)
   Genes: WP_011681022

66. atp c+coa c+fa4 c⇌amp c+ppi c+fa4coa c
   atp c ATP C10H12N5O13P3 + fa4 c Fatty acid (Anteiso-C15:0) + coa c Coenzyme A <-> amp c AMP C10H12N5O7P + ppi c Diphosphate + fa4coa c Anteiso C150 CoA C36H60N7O17P3S1  (cytosol)
   Genes: WP_011681022

67. atp c+h c+nicrnt c⇌dnad c+ppi c, EC 2.7.7.18, 2.7.7.1
   h c H+ + nicrnt c Nicotinate D-ribonucleotide + atp c ATP C10H12N5O13P3 <-> dnad c Deamino-NAD+ + ppi c Diphosphate  (cytosol)
   Genes: WP_002951698

68. atp c+dnad c+nh4 c→amp c+h c+nad c+ppi c, EC 6.3.5.1, 6.3.1.5
   dnad c Deamino-NAD+ + atp c ATP C10H12N5O13P3 + nh4 c Ammonium -> amp c AMP C10H12N5O7P + h c H+ + nad c Nicotinamide adenine dinucleotide + ppi c Diphosphate  (cytosol)
   Genes: WP_002949400

69. 16.0h c+6.0malcoa c+11.0nadph c+2mbcoa c→6.0co2 c+7.0coa c+5.0h2o c+11.0nadp c+fa10 c, EC 2.3.1.41
   2mbcoa c 2-Methylbutanoyl-CoA + 16 h c H+ + 11 nadph c Nicotinamide adenine dinucleotide phosphate - reduced + 6 malcoa c Malonyl CoA C24H33N7O19P3S -> 6 co2 c CO2 CO2 + 11 nadp c Nicotinamide adenine dinucleotide phosphate + fa10 c Fatty acid (Anteiso-C17:1) + 5 h2o c H2O H2O + 7 coa c Coenzyme A  (cytosol)
   Genes: WP_002949773 and WP_014621399 and WP_014621184 and WP_011680782 and WP_002949780 and WP_002885470

70. atp c+coa c+crn c→adp c+crncoa c+pi c
   crn c L-Carnitine + atp c ATP C10H12N5O13P3 + coa c Coenzyme A -> pi c Phosphate + adp c ADP C10H12N5O10P2 + crncoa c L-Carnitinyl-CoA  (cytosol)
   Genes: WP_011681022

71. crncoa c⇌ctbtcoa c+h2o c, EC 4.2.1.149
   crncoa c L-Carnitinyl-CoA <-> ctbtcoa c Crotonobetainyl-CoA + h2o c H2O H2O  (cytosol)
   Genes: WP_002949770

72. crncoa c⇌crnDcoa c
   crncoa c L-Carnitinyl-CoA <-> crnDcoa c D-carnitinyl-CoA  (cytosol)
   Genes: WP_002949770

73. ins c+pi c⇌hxan c+r1p c, EC 2.4.2.1, 2.4.2.15
   pi c Phosphate + ins c Inosine <-> r1p c Alpha-D-Ribose 1-phosphate + hxan c Hypoxanthine  (cytosol)
   Genes: WP_014621642 or WP_011681179

74. hxan c+prpp c→imp c+ppi c, EC 2.4.2.8
   prpp c 5-Phospho-alpha-D-ribose 1-diphosphate + hxan c Hypoxanthine -> imp c IMP C10H11N4O8P + ppi c Diphosphate  (cytosol)
   Genes: WP_002948598

75. h2o c+imp c+nad c→h c+nadh c+xmp c, EC 1.1.1.205
   imp c IMP C10H11N4O8P + nad c Nicotinamide adenine dinucleotide + h2o c H2O H2O -> h c H+ + nadh c Nicotinamide adenine dinucleotide - reduced + xmp c Xanthosine 5'-phosphate  (cytosol)
   Genes: WP_011227627

76. h c+pi c+nebari c⇌r1p c+purine c, EC 2.4.2.1
   pi c Phosphate + h c H+ + nebari c Nebularine C10H12N4O4 <-> purine c Purine C5H5N4 + r1p c Alpha-D-Ribose 1-phosphate  (cytosol)
   Genes: WP_014621642 or WP_011681179

77. pi c+rnam c⇌h c+ncam c+r1p c, EC 2.4.2.1
   pi c Phosphate + rnam c N Ribosylnicotinamide C11H15N2O5 <-> ncam c Nicotinamide + h c H+ + r1p c Alpha-D-Ribose 1-phosphate  (cytosol)
   Genes: WP_014621642 or WP_011681179

78. 2cpr5p c+h c→3ig3p c+co2 c+h2o c, EC 4.1.1.48
   2cpr5p c 1-(2-Carboxyphenylamino)-1-deoxy-D-ribulose 5-phosphate + h c H+ -> co2 c CO2 CO2 + 3ig3p c C'-(3-Indolyl)-glycerol 3-phosphate + h2o c H2O H2O  (cytosol)
   Genes: WP_011681518

79. 3ig3p c→g3p c+indole c, EC 4.1.2.8, 4.2.1.20
   3ig3p c C'-(3-Indolyl)-glycerol 3-phosphate -> g3p c Glyceraldehyde 3-phosphate + indole c Indole  (cytosol)
   Genes: WP_014608624 and WP_014608623

80. r5p c+xu5p D c⇌g3p c+s7p c, EC 2.2.1.1
   r5p c Alpha-D-Ribose 5-phosphate + xu5p D c D-Xylulose 5-phosphate <-> g3p c Glyceraldehyde 3-phosphate + s7p c Sedoheptulose 7-phosphate  (cytosol)
   Genes: WP_011680734

81. 13dpg c+h c+nadph c⇌g3p c+nadp c+pi c, EC 1.2.1.59, 1.2.1.13
   13dpg c 3-Phospho-D-glyceroyl phosphate + h c H+ + nadph c Nicotinamide adenine dinucleotide phosphate - reduced <-> pi c Phosphate + nadp c Nicotinamide adenine dinucleotide phosphate + g3p c Glyceraldehyde 3-phosphate  (cytosol)
   Genes: WP_014621967

82. tagdp D c⇌dhap c+g3p c, EC 4.1.2.40
   tagdp D c D-Tagatose 1,6-biphosphate <-> g3p c Glyceraldehyde 3-phosphate + dhap c Dihydroxyacetone phosphate  (cytosol)

83. rml1p c⇌dhap c+lald L c, EC 4.1.2.19
   rml1p c L-Rhamnulose 1-phosphate <-> lald L c L-Lactaldehyde + dhap c Dihydroxyacetone phosphate  (cytosol)

84. glyc3p c+nadp c⇌dhap c+h c+nadph c, EC 1.1.1.94
   nadp c Nicotinamide adenine dinucleotide phosphate + glyc3p c Glycerol 3-phosphate <-> h c H+ + nadph c Nicotinamide adenine dinucleotide phosphate - reduced + dhap c Dihydroxyacetone phosphate  (cytosol)
   Genes: WP_011226601

85. dhap c⇌g3p c, EC 5.3.1.1
   dhap c Dihydroxyacetone phosphate <-> g3p c Glyceraldehyde 3-phosphate  (cytosol)
   Genes: WP_002946314

86. g3p c+nad c+pi c⇌13dpg c+h c+nadh c, EC 1.2.1.59, 1.2.1.12
   pi c Phosphate + g3p c Glyceraldehyde 3-phosphate + nad c Nicotinamide adenine dinucleotide <-> 13dpg c 3-Phospho-D-glyceroyl phosphate + h c H+ + nadh c Nicotinamide adenine dinucleotide - reduced  (cytosol)
   Genes: WP_014621967

87. 3pg c+atp c⇌13dpg c+adp c, EC 2.7.2.3
   3pg c 3-Phospho-D-glycerate + atp c ATP C10H12N5O13P3 <-> 13dpg c 3-Phospho-D-glyceroyl phosphate + adp c ADP C10H12N5O10P2  (cytosol)
   Genes: WP_011681644

88. dhor S c+h2o c⇌cbasp c+h c, EC 3.5.2.3
   dhor S c (S)-Dihydroorotate + h2o c H2O H2O <-> h c H+ + cbasp c N-Carbamoyl-L-aspartate  (cytosol)
   Genes: WP_014621598

89. actACP c+h c+nadph c⇌3haACP c+nadp c, EC 1.1.1.100
   actACP c Acetoacetyl-ACP + h c H+ + nadph c Nicotinamide adenine dinucleotide phosphate - reduced <-> nadp c Nicotinamide adenine dinucleotide phosphate + 3haACP c (3R)-3-Hydroxyacyl-[acyl-carrier protein]  (cytosol)
   Genes: WP_014621399 or WP_002949780

90. 3haACP c→but2eACP c+h2o c, EC 4.2.1.58
   3haACP c (3R)-3-Hydroxyacyl-[acyl-carrier protein] -> but2eACP c But-2-enoyl-[acyl-carrier protein] + h2o c H2O H2O  (cytosol)
   Genes: WP_002885470

91. 3ooctdACP c+h c+nadph c⇌3hoctaACP c+nadp c, EC 1.1.1.100
   h c H+ + nadph c Nicotinamide adenine dinucleotide phosphate - reduced + 3ooctdACP c 3-Oxooctadecanoyl-[acyl-carrier protein] <-> 3hoctaACP c (R)-3-Hydroxyoctadecanoyl-[acyl-carrier protein] + nadp c Nicotinamide adenine dinucleotide phosphate  (cytosol)
   Genes: WP_014621399 or WP_002949780

92. 3hoctaACP c→h2o c+toctd2eACP c, EC 4.2.1.61
   3hoctaACP c (R)-3-Hydroxyoctadecanoyl-[acyl-carrier protein] -> toctd2eACP c Trans-octadec-2-enoyl-[acyl-carrier protein] + h2o c H2O H2O  (cytosol)
   Genes: WP_002885470

93. 3oddecACP c+h c+nadph c⇌3hddecACP c+nadp c, EC 1.1.1.100, 2.3.1.86, 2.3.1.85
   h c H+ + nadph c Nicotinamide adenine dinucleotide phosphate - reduced + 3oddecACP c 3-Oxododecanoyl-[acyl-carrier protein] <-> nadp c Nicotinamide adenine dinucleotide phosphate + 3hddecACP c (R)-3-Hydroxydodecanoyl-[acyl-carrier protein]  (cytosol)
   Genes: WP_014621399 or WP_002949780

94. 3hddecACP c→h2o c+tddec2eACP c, EC 2.3.1.86, 2.3.1.85, 4.2.1.59, 4.2.1.58, 4.2.1.60, 4.2.1.61
   3hddecACP c (R)-3-Hydroxydodecanoyl-[acyl-carrier protein] -> tddec2eACP c Trans-Dodec-2-enoyl-[acyl-carrier protein] + h2o c H2O H2O  (cytosol)
   Genes: WP_002885470

95. ggbutal c+h2o c+nadp c⇌gg4abut c+2.0h c+nadph c
   nadp c Nicotinamide adenine dinucleotide phosphate + ggbutal c Gamma-glutamyl-gamma-butyraldehyde + h2o c H2O H2O <-> 2 h c H+ + nadph c Nicotinamide adenine dinucleotide phosphate - reduced + gg4abut c Gamma-glutamyl-gamma aminobutyric acid  (cytosol)
   Genes: WP_002951091

96. h c+nadph c+opmeACP c→hpmeACP c+nadp c
   h c H+ + nadph c Nicotinamide adenine dinucleotide phosphate - reduced + opmeACP c 3-Oxo-pimeloyl-[acyl-carrier protein] methyl ester -> nadp c Nicotinamide adenine dinucleotide phosphate + hpmeACP c 3-Hydroxypimeloyl-[acyl-carrier protein] methyl ester  (cytosol)
   Genes: WP_014621399 or WP_002949780

97. hpmeACP c→epmeACP c+h2o c, EC 4.2.1.59
   hpmeACP c 3-Hydroxypimeloyl-[acyl-carrier protein] methyl ester -> h2o c H2O H2O + epmeACP c Enoylpimeloyl-[acyl-carrier protein] methyl ester  (cytosol)
   Genes: WP_002885470

98. h2o c+nadp c+sucsal c→2.0h c+nadph c+succ c, EC 1.2.1.79, 1.2.1.16
   sucsal c Succinic semialdehyde + nadp c Nicotinamide adenine dinucleotide phosphate + h2o c H2O H2O -> 2 h c H+ + nadph c Nicotinamide adenine dinucleotide phosphate - reduced + succ c Succinate  (cytosol)
   Genes: WP_002951091

99. dttp c+g1p c+h c→dtdpglu c+ppi c, EC 2.7.7.24
   h c H+ + g1p c D-Glucose 1-phosphate + dttp c DTTP C10H13N2O14P3 -> ppi c Diphosphate + dtdpglu c DTDPglucose  (cytosol)
   Genes: WP_011681286

100. dtdpglu c→dtdp4d6dg c+h2o c, EC 4.2.1.46
   dtdpglu c DTDPglucose -> dtdp4d6dg c DTDP-4-dehydro-6-deoxy-D-glucose + h2o c H2O H2O  (cytosol)
   Genes: WP_011681394 or WP_014621668 or WP_002947383

101. dtdp4d6dg c→dtdp4d6dm c, EC 5.1.3.13
   dtdp4d6dg c DTDP-4-dehydro-6-deoxy-D-glucose -> dtdp4d6dm c DTDP-4-dehydro-6-deoxy-L-mannose  (cytosol)
   Genes: WP_011226149

102. dtdp4d6dm c+h c+nadph c→dtdprmn c+nadp c, EC 1.1.1.133
   dtdp4d6dm c DTDP-4-dehydro-6-deoxy-L-mannose + h c H+ + nadph c Nicotinamide adenine dinucleotide phosphate - reduced -> nadp c Nicotinamide adenine dinucleotide phosphate + dtdprmn c DTDP-L-rhamnose  (cytosol)
   Genes: WP_014621820

103. h2o c+nadp c+ppal c→2.0h c+nadph c+ppa c
   nadp c Nicotinamide adenine dinucleotide phosphate + h2o c H2O H2O + ppal c Propanal -> 2 h c H+ + nadph c Nicotinamide adenine dinucleotide phosphate - reduced + ppa c Propionate (n-C3:0)  (cytosol)
   Genes: WP_002951091

104. ctp c+2.0flxr c+2.0h c→dctp c+2.0flxso c+h2o c
   2 h c H+ + 2 flxr c Flavodoxin reduced + ctp c CTP C9H12N3O14P3 -> dctp c DCTP C9H12N3O13P3 + 2 flxso c Flavodoxin semi oxidized + h2o c H2O H2O  (cytosol)

105. dctp c+h2o c→dcmp c+h c+ppi c, EC 3.6.1.9, 3.6.1.12, 3.6.1.65
   dctp c DCTP C9H12N3O13P3 + h2o c H2O H2O -> dcmp c DCMP C9H12N3O7P + h c H+ + ppi c Diphosphate  (cytosol)
   Genes: WP_014621389

106. dcmp c+h c+h2o c⇌dump c+nh4 c, EC 3.5.4.12
   dcmp c DCMP C9H12N3O7P + h c H+ + h2o c H2O H2O <-> dump c DUMP C9H11N2O8P + nh4 c Ammonium  (cytosol)
   Genes: WP_002951893

107. dump c+h2o c→duri c+pi c, EC 3.1.3.5, 3.1.3.89
   dump c DUMP C9H11N2O8P + h2o c H2O H2O -> pi c Phosphate + duri c Deoxyuridine  (cytosol)
   Genes: WP_014608464

108. duri c+pi c⇌2dr1p c+ura c, EC 2.4.2.1, 2.4.2.2, 2.4.2.3, 2.4.2.4
   pi c Phosphate + duri c Deoxyuridine <-> ura c Uracil + 2dr1p c 2-Deoxy-D-ribose 1-phosphate  (cytosol)
   Genes: WP_014621642

109. dad 2 c+pi c⇌2dr1p c+ade c, EC 2.4.2.1
   pi c Phosphate + dad 2 c Deoxyadenosine <-> ade c Adenine + 2dr1p c 2-Deoxy-D-ribose 1-phosphate  (cytosol)
   Genes: WP_014621642 or WP_011681179

110. 2dr1p c⇌2dr5p c, EC 5.4.2.7
   2dr1p c 2-Deoxy-D-ribose 1-phosphate <-> 2dr5p c 2-Deoxy-D-ribose 5-phosphate  (cytosol)
   Genes: WP_014727445

111. din c+pi c⇌2dr1p c+hxan c, EC 2.4.2.1, 2.4.2.4
   pi c Phosphate + din c Deoxyinosine <-> 2dr1p c 2-Deoxy-D-ribose 1-phosphate + hxan c Hypoxanthine  (cytosol)
   Genes: WP_014621642 or WP_011681179

112. dgsn c+pi c⇌2dr1p c+gua c, EC 2.4.2.1, 2.4.2.4
   pi c Phosphate + dgsn c Deoxyguanosine <-> gua c Guanine + 2dr1p c 2-Deoxy-D-ribose 1-phosphate  (cytosol)
   Genes: WP_014621642 or WP_011681179

113. gua c+prpp c→gmp c+ppi c, EC 2.4.2.7, 2.4.2.8, 2.4.2.22
   gua c Guanine + prpp c 5-Phospho-alpha-D-ribose 1-diphosphate -> gmp c GMP C10H12N5O8P + ppi c Diphosphate  (cytosol)
   Genes: WP_002948598

114. atp c+gmp c⇌adp c+gdp c, EC 2.7.4.8
   gmp c GMP C10H12N5O8P + atp c ATP C10H12N5O13P3 <-> adp c ADP C10H12N5O10P2 + gdp c GDP C10H12N5O11P2  (cytosol)
   Genes: WP_014608537

115. datp c+gmp c⇌dadp c+gdp c, EC 2.7.4.8
   gmp c GMP C10H12N5O8P + datp c DATP C10H12N5O12P3 <-> gdp c GDP C10H12N5O11P2 + dadp c DADP C10H12N5O9P2  (cytosol)
   Genes: WP_014608537

116. atp c+dadp c⇌adp c+datp c, EC 2.7.4.6
   dadp c DADP C10H12N5O9P2 + atp c ATP C10H12N5O13P3 <-> adp c ADP C10H12N5O10P2 + datp c DATP C10H12N5O12P3  (cytosol)
   Genes: WP_002952136 or WP_002947909

117. datp c+nad c→dadp c+h c+nadp c, EC 2.7.1.23
   datp c DATP C10H12N5O12P3 + nad c Nicotinamide adenine dinucleotide -> h c H+ + nadp c Nicotinamide adenine dinucleotide phosphate + dadp c DADP C10H12N5O9P2  (cytosol)
   Genes: WP_041829076

118. atp c+damp c⇌adp c+dadp c, EC 2.7.4.3, 2.7.4.11, 2.7.4.13
   damp c DAMP C10H12N5O6P + atp c ATP C10H12N5O13P3 <-> adp c ADP C10H12N5O10P2 + dadp c DADP C10H12N5O9P2  (cytosol)
   Genes: WP_002952136

119. 2.0glx c+h c→2h3oppan c+co2 c, EC 4.1.1.47
   h c H+ + 2 glx c Glyoxylate -> co2 c CO2 CO2 + 2h3oppan c 2-Hydroxy-3-oxopropanoate  (cytosol)
   Genes: WP_014622011 or WP_002950643

120. 5aizc c+asp L c+atp c⇌25aics c+adp c+h c+pi c, EC 6.3.2.6
   5aizc c 5-amino-1-(5-phospho-D-ribosyl)imidazole-4-carboxylate + asp L c L-Aspartate + atp c ATP C10H12N5O13P3 <-> pi c Phosphate + adp c ADP C10H12N5O10P2 + h c H+ + 25aics c (S)-2-[5-Amino-1-(5-phospho-D-ribosyl)imidazole-4-carboxamido]succinate  (cytosol)
   Genes: WP_011680589

121. 25aics c⇌aicar c+fum c, EC 4.3.2.2
   25aics c (S)-2-[5-Amino-1-(5-phospho-D-ribosyl)imidazole-4-carboxamido]succinate <-> aicar c 5-Amino-1-(5-Phospho-D-ribosyl)imidazole-4-carboxamide + fum c Fumarate  (cytosol)
   Genes: WP_002948159

122. 10fthf c+aicar c⇌fprica c+thf c, EC 2.1.2.3
   aicar c 5-Amino-1-(5-Phospho-D-ribosyl)imidazole-4-carboxamide + 10fthf c 10-Formyltetrahydrofolate <-> thf c 5,6,7,8-Tetrahydrofolate + fprica c 5-Formamido-1-(5-phospho-D-ribosyl)imidazole-4-carboxamide  (cytosol)
   Genes: WP_011680593

123. h2o c+imp c⇌fprica c, EC 3.5.4.10, 2.1.2.3
   imp c IMP C10H11N4O8P + h2o c H2O H2O <-> fprica c 5-Formamido-1-(5-phospho-D-ribosyl)imidazole-4-carboxamide  (cytosol)
   Genes: WP_011680593

124. gly c+nad c+thf c→co2 c+mlthf c+nadh c+nh4 c, EC 1.8.1.4, 1.4.4.2, 2.1.2.10
   gly c Glycine + nad c Nicotinamide adenine dinucleotide + thf c 5,6,7,8-Tetrahydrofolate -> nadh c Nicotinamide adenine dinucleotide - reduced + co2 c CO2 CO2 + mlthf c 5,10-Methylenetetrahydrofolate + nh4 c Ammonium  (cytosol)

125. mlthf c+nadp c⇌methf c+nadph c, EC 1.5.1.5
   nadp c Nicotinamide adenine dinucleotide phosphate + mlthf c 5,10-Methylenetetrahydrofolate <-> nadph c Nicotinamide adenine dinucleotide phosphate - reduced + methf c 5,10-Methenyltetrahydrofolate  (cytosol)
   Genes: WP_014621350

126. h2o c+methf c⇌10fthf c+h c, EC 3.5.4.9, 1.5.1.15
   h2o c H2O H2O + methf c 5,10-Methenyltetrahydrofolate <-> h c H+ + 10fthf c 10-Formyltetrahydrofolate  (cytosol)
   Genes: WP_014621350

127. 10fthf c+mettrna c→fmettrna c+h c+thf c, EC 2.1.2.9
   mettrna c L-Methionyl-tRNA (Met) + 10fthf c 10-Formyltetrahydrofolate -> h c H+ + thf c 5,6,7,8-Tetrahydrofolate + fmettrna c N-Formylmethionyl-tRNA  (cytosol)
   Genes: WP_014608534

128. dcaACP c+h c+malACP c→3oddecACP c+ACP c+co2 c, EC 2.3.1.86
   h c H+ + malACP c Malonyl-[acyl-carrier protein] + dcaACP c Decanoyl-ACP (n-C10:0ACP) -> co2 c CO2 CO2 + ACP c Acyl carrier protein + 3oddecACP c 3-Oxododecanoyl-[acyl-carrier protein]  (cytosol)
   Genes: WP_011680782

129. atp c+fmn c+h c→fad c+ppi c, EC 2.7.7.2
   h c H+ + fmn c FMN C17H19N4O9P + atp c ATP C10H12N5O13P3 -> fad c Flavin adenine dinucleotide oxidized + ppi c Diphosphate  (cytosol)
   Genes: WP_011681127

130. fad c+sbt D c⇌fadh2 c+srb L c, EC 1.1.99.21
   fad c Flavin adenine dinucleotide oxidized + sbt D c D-Sorbitol <-> srb L c L Sorbose C6H12O6 + fadh2 c Flavin adenine dinucleotide reduced  (cytosol)

131. fadh2 c+2.0fe3hox c→fad c+2.0fe2 c+2.0fe3hox un c+2.0h c
   fadh2 c Flavin adenine dinucleotide reduced + 2 fe3hox c Fe(III)hydroxamate -> 2 h c H+ + fad c Flavin adenine dinucleotide oxidized + 2 fe2 c Fe2+ mitochondria + 2 fe3hox un c Fe(III)hydoxamate, unloaded  (cytosol)

132. fadh2 c+2.0fe2 c+2.0iscssh c+iscu c→fad c+6.0h c+2.0iscs c+iscu 2fe2s c
   2 iscssh c IscS with bound sulfur + fadh2 c Flavin adenine dinucleotide reduced + 2 fe2 c Fe2+ mitochondria + iscu c IscU scaffold protein -> 2 iscs c IscS sulfur acceptor protein + 6 h c H+ + fad c Flavin adenine dinucleotide oxidized + iscu 2fe2s c IscU with bound [2Fe-2S] cluster  (cytosol)

133. h c+2.0pyr c→alac S c+co2 c, EC 2.2.1.6
   h c H+ + 2 pyr c Pyruvate -> co2 c CO2 CO2 + alac S c (S)-2-Acetolactate  (cytosol)
   Genes: (WP_014622011 and WP_002950643 and WP_011226635) or WP_014622011 or WP_002950643

134. alac S c+h c→co2 c+actn R c, EC 4.1.1.5
   h c H+ + alac S c (S)-2-Acetolactate -> actn R c R Acetoin C4H8O2 + co2 c CO2 CO2  (cytosol)
   Genes: WP_011227170

135. coa c+nad c+actn R c→acald c+accoa c+h c+nadh c
   actn R c R Acetoin C4H8O2 + nad c Nicotinamide adenine dinucleotide + coa c Coenzyme A -> accoa c Acetyl-CoA + acald c Acetaldehyde + h c H+ + nadh c Nicotinamide adenine dinucleotide - reduced  (cytosol)
   Genes: WP_014621191 and WP_014608095 and WP_002948709 and WP_014621593 and WP_002950819

136. acald c+h2o c+nad c→ac c+2.0h c+nadh c, EC 1.2.1.5, 1.2.1.3
   acald c Acetaldehyde + nad c Nicotinamide adenine dinucleotide + h2o c H2O H2O -> ac c Acetate + 2 h c H+ + nadh c Nicotinamide adenine dinucleotide - reduced  (cytosol)
   Genes: WP_002951091

137. h2o c+26dapime c⇌26dap LL c+ac c
   26dapime c N6 Acetyl LL 2 6 diaminopimelate C9H15N2O5 + h2o c H2O H2O <-> ac c Acetate + 26dap LL c LL-2,6-Diaminoheptanedioate  (cytosol)
   Genes: WP_014621327 or WP_011681671

138. acser c+seln c⇌ac c+scys L c
   acser c O-Acetyl-L-serine + seln c Selenide <-> ac c Acetate + scys L c S-Sulfo-L-cysteine  (cytosol)
   Genes: WP_014621180 or WP_011225850

139. 14.0h c+5.0malcoa c+10.0nadph c+ivcoa c→5.0co2 c+6.0coa c+4.0h2o c+10.0nadp c+fa3 c, EC 2.3.1.41
   14 h c H+ + 10 nadph c Nicotinamide adenine dinucleotide phosphate - reduced + ivcoa c Isovaleryl-CoA + 5 malcoa c Malonyl CoA C24H33N7O19P3S -> 5 co2 c CO2 CO2 + 10 nadp c Nicotinamide adenine dinucleotide phosphate + fa3 c Fatty acid (Iso-C15:0) + 4 h2o c H2O H2O + 6 coa c Coenzyme A  (cytosol)
   Genes: WP_002949773 and WP_014621399 and WP_014621184 and WP_011680782 and WP_002949780 and WP_002885470

140. coa c+pyr c→accoa c+for c, EC 2.3.1.54
   pyr c Pyruvate + coa c Coenzyme A -> accoa c Acetyl-CoA + for c Formate  (cytosol)
   Genes: WP_011226473 and WP_002946980

141. accoa c+h2o c+oaa c→cit c+coa c+h c, EC 2.3.3.3, 2.3.3.1, 2.3.3.16
   accoa c Acetyl-CoA + oaa c Oxaloacetate + h2o c H2O H2O -> h c H+ + cit c Citrate + coa c Coenzyme A  (cytosol)
   Genes: WP_014621728

142. cit c⇌icit c, EC 4.2.1.3
   cit c Citrate <-> icit c Isocitrate  (cytosol)
   Genes: WP_014621729

143. icit c+nadp c⇌akg c+co2 c+nadph c, EC 1.1.1.42
   icit c Isocitrate + nadp c Nicotinamide adenine dinucleotide phosphate <-> akg c 2-Oxoglutarate + nadph c Nicotinamide adenine dinucleotide phosphate - reduced + co2 c CO2 CO2  (cytosol)
   Genes: WP_014621727

144. glu L c+ohpb c⇌akg c+phthr c, EC 2.6.1.52
   glu L c L-Glutamate + ohpb c 2-Oxo-3-hydroxy-4-phosphobutanoate <-> akg c 2-Oxoglutarate + phthr c O-Phospho-4-hydroxy-L-threonine  (cytosol)
   Genes: WP_011227455

145. akg c+ptrc c→4abutn c+glu L c, EC 2.6.1.29, 2.6.1.82
   akg c 2-Oxoglutarate + ptrc c Putrescine -> glu L c L-Glutamate + 4abutn c 4-Aminobutanal  (cytosol)
   Genes: WP_011680827

146. 4abutn c+h2o c+nad c→4abut c+2.0h c+nadh c, EC 1.2.1.3, 1.2.1.19
   nad c Nicotinamide adenine dinucleotide + 4abutn c 4-Aminobutanal + h2o c H2O H2O -> 4abut c 4-Aminobutanoate + 2 h c H+ + nadh c Nicotinamide adenine dinucleotide - reduced  (cytosol)
   Genes: WP_002951091

147. 2.0ala D c+atp c⇌adp c+alaala c+h c+pi c, EC 6.3.2.4
   2 ala D c D-Alanine + atp c ATP C10H12N5O13P3 <-> pi c Phosphate + adp c ADP C10H12N5O10P2 + h c H+ + alaala c D-Alanyl-D-alanine  (cytosol)
   Genes: WP_014621882

148. alaala c+atp c+ugmd c→adp c+h c+pi c+ugmda c, EC 6.3.2.10
   alaala c D-Alanyl-D-alanine + ugmd c UDP-N-acetylmuramoyl-L-alanyl-D-gamma-glutamyl-meso-2,6-diaminopimelate + atp c ATP C10H12N5O13P3 -> pi c Phosphate + adp c ADP C10H12N5O10P2 + h c H+ + ugmda c UDP-N-acetylmuramoyl-L-alanyl-D-glutamyl-meso-2,6-diaminopimeloyl-D-alanyl-D-alanine  (cytosol)
   Genes: WP_014608619

149. hmgth c+nad c⇌Sfglutth c+h c+nadh c, EC 1.1.1.284
   nad c Nicotinamide adenine dinucleotide + hmgth c Hydroxymethylglutathione <-> Sfglutth c S-Formylglutathione + h c H+ + nadh c Nicotinamide adenine dinucleotide - reduced  (cytosol)
   Genes: WP_011681096

150. 2.0h c+h2o c+urea c⇌co2 c+2.0nh4 c, EC 3.5.1.5
   2 h c H+ + urea c Urea CH4N2O + h2o c H2O H2O <-> co2 c CO2 CO2 + 2 nh4 c Ammonium  (cytosol)
   Genes: WP_002886559 and WP_002886558 and WP_011680721

151. glu L c+h2o c+nadp c⇌akg c+h c+nadph c+nh4 c, EC 1.4.1.13, 1.4.1.3, 1.4.1.4
   glu L c L-Glutamate + nadp c Nicotinamide adenine dinucleotide phosphate + h2o c H2O H2O <-> akg c 2-Oxoglutarate + h c H+ + nadph c Nicotinamide adenine dinucleotide phosphate - reduced + nh4 c Ammonium  (cytosol)
   Genes: WP_011680803

152. akg c+ala L c⇌glu L c+pyr c, EC 2.6.1.2
   akg c 2-Oxoglutarate + ala L c L-Alanine <-> glu L c L-Glutamate + pyr c Pyruvate  (cytosol)
   Genes: WP_011680586 or WP_014621227 or WP_014621460 or WP_011226456 or WP_011680761

153. accoa c+glu L c→acglu c+coa c+h c, EC 2.3.1.1
   accoa c Acetyl-CoA + glu L c L-Glutamate -> acglu c N-Acetyl-L-glutamate + h c H+ + coa c Coenzyme A  (cytosol)
   Genes: WP_014621229

154. accoa c+h2o c+thdp c⇌coa c+acamoxm c, EC 2.3.1.89
   accoa c Acetyl-CoA + thdp c 2,3,4,5-Tetrahydrodipicolinate + h2o c H2O H2O <-> coa c Coenzyme A + acamoxm c N Acetyl L 2 amino 6 oxopimelate C9H11NO6  (cytosol)
   Genes: WP_002951996

155. glu L c+acamoxm c→akg c+26dapime c
   glu L c L-Glutamate + acamoxm c N Acetyl L 2 amino 6 oxopimelate C9H11NO6 -> akg c 2-Oxoglutarate + 26dapime c N6 Acetyl LL 2 6 diaminopimelate C9H15N2O5  (cytosol)
   Genes: WP_011680586 or WP_014621227 or WP_014621460 or WP_011226456 or WP_011680761

156. akg c+sl26da c⇌glu L c+sl2a6o c, EC 2.6.1.17
   akg c 2-Oxoglutarate + sl26da c N-Succinyl-LL-2,6-diaminoheptanedioate <-> glu L c L-Glutamate + sl2a6o c N-Succinyl-2-L-amino-6-oxoheptanedioate  (cytosol)
   Genes: WP_011680827

157. atp c+glu L c+ptrc c→adp c+ggptrc c+h c+pi c, EC 6.3.1.11
   glu L c L-Glutamate + ptrc c Putrescine + atp c ATP C10H12N5O13P3 -> pi c Phosphate + adp c ADP C10H12N5O10P2 + h c H+ + ggptrc c Gamma-glutamyl-putrescine  (cytosol)
   Genes: WP_011681641

158. 3sala c+2.0h c→ala L c+so2 c, EC 4.1.1.12, 4.4.1.1
   2 h c H+ + 3sala c 3-Sulfino-L-alanine -> ala L c L-Alanine + so2 c Sulfur dioxide  (cytosol)
   Genes: WP_011680670 or WP_014608554 or WP_002949814

159. ala L c+atp c+trnaala c→alatrna c+amp c+ppi c, EC 6.1.1.7
   trnaala c TRNA(Ala) + ala L c L-Alanine + atp c ATP C10H12N5O13P3 -> amp c AMP C10H12N5O7P + alatrna c L-Alanyl-tRNA(Ala) + ppi c Diphosphate  (cytosol)
   Genes: WP_002949898